One subsystem of Leuconostoc mesenteroides strain LK-151 (Tjmoutinho/Lactobacillus), a genome-scale metabolic model of Leuconostoc mesenteroides: 7 reactions and 3 genes.
The model file names no subsystems; reactions are grouped by the subsystem or pathway that their identifiers have in BiGG, VMH, KEGG or MetaCyc, so a group may be only a fragment of its pathway.

1. rxn04723, EC 1.2.1.-
   H2O + NAD + 3-Methylsalicylaldehyde <=> NADH + 2 H+ + 3-Methylsalicylate  (cytosol)
   Genes: 1245__SBML_DOT0SBML_DOT__peg_._101

2. (2-naphthyl)methanol:NAD+ oxidoreductase, EC 1.1.1.1
   NAD + (2-Naphthyl)methanol <=> NADH + H+ + 2-Naphthaldehyde  (cytosol)
   Genes: 1245__SBML_DOT0SBML_DOT__peg_._364 or 1245__SBML_DOT0SBML_DOT__peg_._82

3. rxn04737, EC 1.2.1.-
   H2O + NAD + 2-Naphthaldehyde <=> NADH + 2 H+ + 2-Naphthoic acid  (cytosol)
   Genes: 1245__SBML_DOT0SBML_DOT__peg_._101

4. salicylaldehyde:NAD+ oxidoreductase, EC 1.2.1.-, 1.2.1.65
   H2O + NAD + Salicylaldehyde <=> NADH + 2 H+ + SALC  (cytosol)
   Genes: 1245__SBML_DOT0SBML_DOT__peg_._101

5. 1-hydroxymethylnaphthalene:NAD+ oxidoreductase, EC 1.1.1.1
   NAD + 1-Naphthalenemethanol <=> NADH + H+ + 1-Naphthaldehyde  (cytosol)
   Genes: 1245__SBML_DOT0SBML_DOT__peg_._364 or 1245__SBML_DOT0SBML_DOT__peg_._82

6. rxn04727, EC 1.2.1.-
   H2O + NAD + 1-Naphthaldehyde <=> NADH + 2 H+ + 1-Naphthoic acid  (cytosol)
   Genes: 1245__SBML_DOT0SBML_DOT__peg_._101

7. rxn04744, EC 1.2.1.-
   H2O + NAD + 4-Hydroxymethylsalicylaldehyde <=> NADH + 2 H+ + 4-Hydroxymethylsalicylate  (cytosol)
   Genes: 1245__SBML_DOT0SBML_DOT__peg_._101

Subsystem: Naphthalene degradation